MetaCyc:4-aminobenzoate biosynthesis I in an organism or community that the file does not name
Subsystem of Model Exported from COBRA Toolbox (emilpaulitz/PCM), a genome-scale metabolic model of an organism or community that the file does not name. It holds 3 reactions and 5 genes.

1. chorismate:L-glutamine aminotransferase; 2.6.1.85 (R01716)
   Glutamine + H+, proton + Chorismate + 10.8698 prot_G00644 → Glutamate + 4-Amino-4-deoxychorismate  (chloroplast)
   Genes: ATN13_2G28130

2. 4-amino-4-deoxychorismate pyruvate-lyase; 4.1.3.38 (R05553_EXP_1)
   4-Amino-4-deoxychorismate + 1.6465 prot_A0A1I9LMN9 + 1.46444 prot_G00471 + 0.6347 prot_G01268 → Pyruvate + H+, proton + 4-Aminobenzoate; p-ABA  (chloroplast)
   Genes: At3g55870 and ATN13_2G28880 and ATN13_5G56810

3. 4-amino-4-deoxychorismate pyruvate-lyase; 4.1.3.38 (R05553_EXP_2)
   4-Amino-4-deoxychorismate + 1.46444 prot_G00471 + 0.6347 prot_G01268 + 1.65747 prot_P32068 → Pyruvate + H+, proton + 4-Aminobenzoate; p-ABA  (chloroplast)
   Genes: At5g05730 and ATN13_2G28880 and ATN13_5G56810

Genes: ATN13_2G28130, At3g55870, ATN13_2G28880, ATN13_5G56810, At5g05730